# Cardiolipin Biosynthesis CL(14:0/20:5(5Z,8Z,11Z,14Z,17Z)/20:4(5Z,8Z,11Z,14Z)/20:3(11Z,14Z,17Z)) (SMP0202369)

Organism: Homo sapiens
Category: Metabolic

## Reactions among these elements
1. Dihydroxyacetone phosphate + NADH => Glycerol 3-phosphate + NAD; enzyme: Glycerol-3-phosphate dehydrogenase [NAD(+)], cytoplasmic (GPD1)
2. CDP-DG(14:0/20:5(5Z,8Z,11Z,14Z,17Z)) + Glycerol 3-phosphate => PGP(14:0/20:5(5Z,8Z,11Z,14Z,17Z)) + Cytidine monophosphate; enzyme: CDP-diacylglycerol--glycerol-3-phosphate 3-phosphatidyltransferase, mitochondrial
3. Tetradecanoyl-CoA  + Glycerol 3-phosphate => Coenzyme A + LysoPA(14:0/0:0); enzyme: Glycerol-3-phosphate acyltransferase (GPAM), glycerol-3-phosphate acyltransferase
4. LysoPA(14:0/0:0) + Eicosapentaenoyl-CoA => Coenzyme A + PA(14:0/20:5(5Z,8Z,11Z,14Z,17Z)); enzyme: 1-Acyl-sn-glycerol-3-phosphate acyltransferase epsilon

## Proteins
Glycerol-3-phosphate dehydrogenase [NAD(+)], cytoplasmic (GPD1, P21695); 1-Acyl-sn-glycerol-3-phosphate acyltransferase epsilon (AGPAT5, Q9NUQ2); Phosphatidate cytidylyltransferase 2 (CDS2, O95674); CDP-diacylglycerol--glycerol-3-phosphate 3-phosphatidyltransferase, mitochondrial (PGS1, Q32NB8); Phosphatidylglycerophosphatase and protein-tyrosine phosphatase 1 (PTPMT1, Q8WUK0); Cardiolipin synthase (CRLS1, Q9UJA2); Glycerol-3-phosphate acyltransferase

## Genes in the diagram
GPAM

## Metabolites
CDP-DG(14:0/20:5(5Z,8Z,11Z,14Z,17Z)); Coenzyme A; Cytidine monophosphate; Cytidine triphosphate; Dihydroxyacetone phosphate; Eicosapentaenoyl-CoA; Glycerol 3-phosphate; Hydrogen Ion; LysoPA(14:0/0:0); NAD; NADH; PA(14:0/20:5(5Z,8Z,11Z,14Z,17Z)); PG(16:0/16:0); PGP(14:0/20:5(5Z,8Z,11Z,14Z,17Z)); Phosphate; Pyrophosphate; Tetradecanoyl-CoA ; Water

## Description
Cardiolipin (CL) is an important component of the inner mitochondrial membrane where it constitutes about 20% of the total lipid composition. It is essential for the optimal function of numerous enzymes that are involved in mitochondrial energy metabolism (Wikipedia). Cardiolipin biosynthesis occurs mainly in the mitochondria, but there also exists an alternative synthesis route for CDP-diacylglycerol that takes place in the endoplasmic reticulum. This second route may supplement this pathway. All membrane-localized enzymes are coloured dark green in the image. First, dihydroxyacetone phosphate (or glycerone phosphate) from glycolysis is used by the cytosolic enzyme glycerol-3-phosphate dehydrogenase [NAD(+)] to synthesize sn-glycerol 3-phosphate. Second, the mitochondrial outer membrane enzyme glycerol-3-phosphate acyltransferase esterifies an acyl-group to the sn-1 position of sn-glycerol 3-phosphate to form 1-acyl-sn-glycerol 3-phosphate (lysophosphatidic acid or LPA). Third, the enzyme 1-acyl-sn-glycerol-3-phosphate acyltransferase converts LPA into phosphatidic acid (PA or 1,2-diacyl-sn-glycerol 3-phosphate) by esterifying an acyl-group to the sn-2 position of the glycerol backbone. PA is then transferred to the inner mitochondrial membrane to continue cardiolipin synthesis. Fourth, magnesium-dependent phosphatidate cytidylyltransferase catalyzes the conversion of PA into CDP-diacylglycerol. Fifth, CDP-diacylglycerol--glycerol-3-phosphate 3-phosphatidyltransferase synthesizes phosphatidylglycerophosphate (PGP). Sixth, phosphatidylglycerophosphatase and protein-tyrosine phosphatase dephosphorylates PGP to form phosphatidylglycerol (PG). Last, cardiolipin synthase catalyzes the synthesis of cardiolipin by transferring a phosphatidyl group from a second CDP-diacylglycerol to PG. It requires a divalent metal cation cofactor.

## References
PMID 16678169, PMID 21173190, PMID 22409430, PMID 16460752, PMID 24549054, PMID 7772607, PMID 14702039, PMID 17974005